Fatty acid biosynthesis in Bacteroides thetaiotaomicron VPI-5482
Subsystem of KBase model GCF_000011065.1, a genome-scale metabolic model of Bacteroides thetaiotaomicron VPI-5482. It holds 30 reactions and 15 genes.
The model file names no subsystems; reactions are grouped by the subsystem or pathway that their identifiers have in BiGG, VMH, KEGG or MetaCyc, so a group may be only a fragment of its pathway.

reaction | equation | compartment | EC | gene rule | PMID
rxn06672_c0: biotin-carboxyl-carrier-protein:carbon-dioxide ligase (ADP-forming) | ATP + H2CO3 + Holo-[carboxylase] <=> ADP + Phosphate + H+ + Carboxybiotin-carboxyl-carrier protein | cytosol | 6.3.4.14 | BT_1448 and BT_1916 and BT_1915 and BT_1449 | -
rxn05324_c0: Dodecanoyl-[acyl-carrier protein]:malonyl-CoA C-acyltransferase(decarboxylating, oxoacyl- and enoyl-reducing) | NADH + 2 H+ + (2E)-Dodecenoyl-[acp] => NAD + Dodecanoyl-ACP | cytosol | 1.3.1.9, 2.3.1.86 | BT_4188 | -
rxn05345_c0: dodecanoyl-[acyl-carrier-protein]:malonyl-[acyl-carrier-protein] C-acyltransferase (decarboxylating) | Dodecanoyl-ACP + Malonyl-acyl-carrierprotein- => CO2 + 3-oxotetradecanoyl-acp + ACP | cytosol | 2.3.1.179, 2.3.1.180, 2.3.1.41 | BT_3834 and BT_3358 and BT_0122 | -
rxn05342_c0: (3R)-3-Hydroxytetradecanoyl-[acyl-carrier-protein]:NADP+ oxidoreductase | NADP + HMA <=> NADPH + 3-oxotetradecanoyl-acp | cytosol | 1.1.1.100, 2.3.1.85, 2.3.1.86 | BT_3771 | -
rxn05458_c0: [Acyl-carrier-protein] acetyltransferase | CoA + H+ + hexadecanoyl-acp <=> Palmitoyl-CoA + ACP | cytosol | - | BT_0789 | -
rxn05465_c0: Malonyl-CoA:[acyl-carrier-protein] S-malonyltransferase | H+ + Malonyl-CoA + ACP <=> CoA + Malonyl-acyl-carrierprotein- | cytosol | 2.3.1.39, 2.3.1.85, 2.3.1.86 | BT_0789 | -
rxn05346_c0: butyryl-[acyl-carrier protein]:malonyl-[acyl-carrier-protein] C-acyltransferase (decarboxylating) | Butyryl-ACP + Malonyl-acyl-carrierprotein- => CO2 + 3-Oxohexanoyl-[acp] + ACP | cytosol | 2.3.1.179, 2.3.1.180, 2.3.1.41 | BT_3834 and BT_0122 and BT_3358 | -
rxn05337_c0: (3R)-3-Hydroxyhexanoyl-[acyl-carrier-protein]:NADP+ oxidoreductase | NADP + D-3-Hydroxyhexanoyl-[acp] <=> NADPH + 3-Oxohexanoyl-[acp] | cytosol | 1.1.1.100, 2.3.1.85, 2.3.1.86 | BT_3771 | -
rxn05349_c0: acetyl-CoA:[acyl-carrier-protein] S-acetyltransferase | Acetyl-CoA + ACP <=> CoA + Acetyl-ACP | cytosol | 2.3.1.179, 2.3.1.180, 2.3.1.38 | BT_3834 and BT_3358 and BT_0122 | -
rxn05347_c0: Acyl-[acyl-carrier-protein]:malonyl-[acyl-carrier-protein] C-acyltransferase (decarboxylating) | Malonyl-acyl-carrierprotein- + Acetyl-ACP => CO2 + Acetoacetyl-ACP + ACP | cytosol | 2.3.1.179, 2.3.1.180, 2.3.1.41 | BT_3834 and BT_3358 and BT_0122 | -
rxn05339_c0: (3R)-3-Hydroxybutanoyl-[acyl-carrier protein]:NADP+ oxidoreductase | NADP + (R)-3-Hydroxybutanoyl-[acyl-carrier protein] <=> NADPH + Acetoacetyl-ACP | cytosol | 1.1.1.100, 2.3.1.85, 2.3.1.86 | BT_3771 | -
rxn09436_c0: fatty-acyl-ACP synthase (n-C14:0ACP), mitochondrial | H2O + 2 NADP + CO2 + Myristoyl-ACP + ACP => 2 NADPH + 2 H+ + Dodecanoyl-ACP + Malonyl-acyl-carrierprotein- | cytosol | - | - | -
rxn05350_c0: hexanoyl-[acyl-carrier protein]:malonyl-[acyl-carrier-protein] C-acyltransferase (decarboxylating) | H+ + Hexanoyl-ACP + Malonyl-acyl-carrierprotein- => CO2 + 3-oxooctanoyl-acp + ACP | cytosol | 2.3.1.179, 2.3.1.180, 2.3.1.41 | BT_3834 and BT_0122 and BT_3358 | -
rxn05341_c0: (3R)-3-Hydroxyoctanoyl-[acyl-carrier-protein]:NADP+ oxidoreductase | NADP + (R)-3-Hydroxyoctanoyl-[acyl-carrier protein] <=> NADPH + H+ + 3-oxooctanoyl-acp | cytosol | 1.1.1.100, 2.3.1.85, 2.3.1.86 | BT_3771 | -
rxn05348_c0: Decanoyl-[acyl-carrier protein]:malonyl-[acyl-carrier-protein] C-acyltransferase (decarboxylating) | Decanoyl-ACP + Malonyl-acyl-carrierprotein- => CO2 + 3-oxododecanoyl-acp + ACP | cytosol | 2.3.1.179, 2.3.1.180, 2.3.1.41 | BT_3834 and BT_3358 and BT_0122 | -
rxn05340_c0: (3R)-3-Hydroxydodecanoyl-[acyl-carrier-protein]:NADP+ oxidoreductase | NADP + D-3-Hydroxydodecanoyl-[acp] <=> NADPH + 3-oxododecanoyl-acp | cytosol | 1.1.1.100, 2.3.1.85, 2.3.1.86 | BT_3771 | -
rxn05344_c0: Tetradecanoyl-[acyl-carrier protein]:malonyl-[acyl-carrier-protein] C-acyltransferase (decarboxylating) | Myristoyl-ACP + Malonyl-acyl-carrierprotein- => CO2 + 3-oxohexadecanoyl-acp + ACP | cytosol | 2.3.1.179, 2.3.1.180, 2.3.1.41 | BT_3834 and BT_0122 and BT_3358 | -
rxn05336_c0: (3R)-3-Hydroxypalmitoyl-[acyl-carrier-protein]:NADP+ oxidoreductase | NADP + R-3-hydroxypalmitoyl-acyl-carrierprotein- <=> NADPH + 3-oxohexadecanoyl-acp | cytosol | 1.1.1.100, 2.3.1.85, 2.3.1.86 | BT_3771 | -
rxn05343_c0: Octanoyl-[acyl-carrier protein]:malonyl-[acyl-carrier-protein] C-acyltransferase (decarboxylating) | Octanoyl-ACP + Malonyl-acyl-carrierprotein- => CO2 + 3-oxodecanoyl-acp + ACP | cytosol | 2.3.1.179, 2.3.1.180, 2.3.1.41 | BT_3834 and BT_3358 and BT_0122 | -
rxn05338_c0: (3R)-3-Hydroxydecanoyl-[acyl-carrier-protein]:NADP+ oxidoreductase | NADP + (R)-3-Hydroxydecanoyl-[acyl-carrier protein] <=> NADPH + H+ + 3-oxodecanoyl-acp | cytosol | 1.1.1.100, 2.3.1.85, 2.3.1.86 | BT_3771 | -
rxn05327_c0: Decanoyl-[acyl-carrier protein]:malonyl-CoA C-acyltransferase(decarboxylating, oxoacyl- and enoyl-reducing) | NADH + 2 H+ + (2E)-Decenoyl-[acp] => NAD + Decanoyl-ACP | cytosol | 1.3.1.9, 2.3.1.86 | BT_4188 | -
rxn05322_c0: Butyryl-[acyl-carrier protein]:malonyl-CoA C-acyltransferase(decarboxylating, oxoacyl- and enoyl-reducing) | NADH + 2 H+ + But-2-enoyl-[acyl-carrier protein] => NAD + Butyryl-ACP | cytosol | 1.3.1.9, 2.3.1.86 | BT_4188 | -
rxn07579_c0: rxn07579 | NADH + H+ + (2E)-Octadecenoyl-[acp] <=> NAD + Stearoyl-[acyl-carrier protein] | cytosol | 1.3.1.-, 1.3.1.9 | BT_4188 | -
rxn09450_c0: fatty-acid--CoA ligase (hexadecenoate), peroxisomal | ATP + CoA + hexadecenoate => PPi + AMP + Hexadecenoyl-CoA | cytosol | - | BT_1226 and BT_2782 and BT_2154 and BT_0684 and BT_3550 | -
rxn05325_c0: Octanoyl-[acyl-carrier protein]:malonyl-CoA C-acyltransferase(decarboxylating, oxoacyl- and enoyl-reducing) | NADH + H+ + (2E)-Octenoyl-[acp] => NAD + Octanoyl-ACP | cytosol | 1.3.1.9, 2.3.1.86 | BT_4188 | -
rxn00947_c0: Palmitate:CoA ligase (AMP-forming) | ATP + CoA + Palmitate => PPi + AMP + H+ + Palmitoyl-CoA | cytosol | 6.2.1.3 | BT_1226 and BT_2782 and BT_2154 and BT_0684 and BT_3550 | -
rxn00533_c0: Acetyl-CoA:carbon-dioxide ligase (ADP-forming) | ATP + Acetyl-CoA + H2CO3 <=> ADP + Phosphate + H+ + Malonyl-CoA | cytosol | 6.4.1.2 | BT_1448 and BT_1916 | -
rxn05328_c0: Hexadecanoyl-[acyl-carrier protein]:malonyl-CoA C-acyltransferase(decarboxylating, oxoacyl- and enoyl-reducing) | NADH + H+ + (2E)-Hexadecenoyl-[acp] => NAD + hexadecanoyl-acp | cytosol | 1.3.1.9, 2.3.1.86 | BT_4188 | -
rxn05323_c0: Tetradecanoyl-[acyl-carrier protein]:malonyl-CoA C-acyltransferase(decarboxylating, oxoacyl- and enoyl-reducing) | NADH + 2 H+ + (2E)-Tetradecenoyl-[acp] => NAD + Myristoyl-ACP | cytosol | 1.3.1.9, 2.3.1.86 | BT_4188 | -
rxn05326_c0: Hexanoyl-[acyl-carrier protein]:malonyl-CoA C-acyltransferase(decarboxylating, oxoacyl- and enoyl-reducing) | NADH + H+ + (2E)-Hexenoyl-[acp] => NAD + Hexanoyl-ACP | cytosol | 1.3.1.9, 2.3.1.86 | BT_4188 | -

Genes: BT_3834, BT_0122, BT_3358, BT_1448, BT_1916, BT_1915, BT_1449, BT_4188, BT_0789, BT_3771, BT_1226, BT_2782, BT_2154, BT_0684, BT_3550